# Lysine degradation - Variovorax sp. EBFNA2
KEGG pathway vae00310
Organism: Variovorax sp. EBFNA2 (Prokaryotes > Bacteria > Betaproteobacteria > Variovorax)
Genes are placed on KEGG's reference pathway by orthology. The organism may not use every step.
Only part of this genome's gene assignments is listed here.
Class: Metabolism > Amino acid metabolism

Reactions
- Crotonoyl-CoA => (S)-3-Hydroxybutanoyl-CoA. (S)-3-Hydroxybutanoyl-CoA <=> Crotonoyl-CoA + H2O (R03026, EC 4.2.1.17). Catalysed by enoyl-CoA hydratase: RZE79_26460; 3-hydroxyacyl-CoA dehydrogenase / enoyl-CoA hydratase / 3-hydroxybutyryl-CoA epimerase / enoyl-CoA isomerase: fadB (RZE79_26720).
- (S)-3-Hydroxybutanoyl-CoA <=> Acetoacetyl-CoA. (S)-3-Hydroxybutanoyl-CoA + NAD+ <=> Acetoacetyl-CoA + NADH + H+ (R01975, EC 1.1.1.35). Catalysed by 3-hydroxyacyl-CoA dehydrogenase / enoyl-CoA hydratase / 3-hydroxybutyryl-CoA epimerase / enoyl-CoA isomerase: fadB.
- Acetoacetyl-CoA => Acetyl-CoA. 2 Acetyl-CoA <=> CoA + Acetoacetyl-CoA (R00238, EC 2.3.1.9). Catalysed by acetyl-CoA C-acetyltransferase: RZE79_26740, RZE79_26795.
- L-2-Aminoadipate 6-semialdehyde <=> L-2-Aminoadipate (R13037). Catalysed by L-aminoadipate-semialdehyde dehydrogenase: RZE79_01760.
- [Dihydrolipoyllysine-residue succinyltransferase] S-glutaryldihydrolipoyllysine => Glutaryl-CoA. Glutaryl-CoA + Enzyme N6-(dihydrolipoyl)lysine <=> CoA + [Dihydrolipoyllysine-residue succinyltransferase] S-glutaryldihydrolipoyllysine (R02571, EC 2.3.1.61). Catalysed by 2-oxoglutarate dehydrogenase E2 component (dihydrolipoamide succinyltransferase): odhB (RZE79_18650).
- Enzyme N6-(dihydrolipoyl)lysine => Enzyme N6-(lipoyl)lysine. Enzyme N6-(dihydrolipoyl)lysine + NAD+ <=> Enzyme N6-(lipoyl)lysine + NADH + H+ (R07618, EC 1.8.1.4). Catalysed by dihydrolipoyl dehydrogenase: lpdA (RZE79_18645), lpdA (RZE79_18695).
- (S)-5-Amino-3-oxohexanoic acid => Acetoacetate + L-3-Aminobutyryl-CoA. (S)-5-Amino-3-oxohexanoic acid + Acetyl-CoA <=> L-3-Aminobutyryl-CoA + Acetoacetate (R10564, EC 2.3.1.247). Catalysed by 3-keto-5-aminohexanoate cleavage enzyme: RZE79_31970.
- D-Lysine <=> 6-Amino-2-oxohexanoate. D-Lysine + 2-Oxo acid <=> 6-Amino-2-oxohexanoate + D-Amino acid (R02851, EC 2.6.1.21). Catalysed by D-alanine transaminase: RZE79_27895.
